One subsystem of AGORA2 Enterococcus faecalis B2488, a genome-scale metabolic model of Enterococcus faecalis B2488, version 2.01: 22 reactions and 17 genes.

- chorismate + L-glutamine -> 4-amino-4-deoxychorismate + L-glutamate in the cytosol. 4-amino-4-deoxychorismate synthase (EC 2.6.1.85), no gene assigned.
- 4-amino-4-deoxychorismate -> 4-Aminobenzoate + H+ + Pyruvate in the cytosol. 4-aminobenzoate synthase (EC 4.1.3.38), no gene assigned.
- 2-Amino-4-hydroxy-6-hydroxymethyl-7,8-dihydropteridine + 4-Aminobenzoate -> Dihydropteroate + H2O in the cytosol. dihydropteroate synthase (EC 2.5.1.15), encoded by S9W_RS19265.
- ATP + Dihydropteroate + L-glutamate -> ADP + 7,8-Dihydrofolate + H+ + phosphate in the cytosol. dihydrofolate synthase (EC 6.3.2.12), encoded by 1157357.3.2694_11_19.peg.
- 7,8-Dihydrofolate + NADP+ <-> Folate + NADPH in the cytosol. dihydrofolate reductase (EC 1.5.1.3), encoded by S9W_RS19590 or S9W_RS11895.
- 7,8-Dihydrofolate + H+ + NADPH <-> NADP+ + 5,6,7,8-Tetrahydrofolate in the cytosol. Dihydrofolate Reductase (EC 1.5.1.3), encoded by 1157357.3.1513_12.peg or 1157357.3.283_12.peg or 1157357.3.3148_12.peg.
- ATP + L-glutamate + 5,6,7,8-Tetrahydrofolate -> ADP + H+ + phosphate + Tetrahydrofolyl-[Glu](2) in the cytosol. TetrahydrofolateL-glutamate gamma-ligase (ADP-forming) (EC 6.3.2.17), encoded by 1157357.3.2694_11_19.peg.
- ATP + Formate + 5,6,7,8-Tetrahydrofolate -> 10-Formyltetrahydrofolate + ADP + phosphate in the cytosol. Formate-Tetrahydrofolate Ligase (EC 6.3.2.17), encoded by S9W_RS12595.
- 10-Formyltetrahydrofolate + ATP + 4 L-glutamate -> 10-formyltetrahydrofolate-[Glu](5) + ADP + 3 H2O + H+ + phosphate in the cytosol. Folylpolyglutamate Synthetase (10Fthf) (EC 6.3.2.17), encoded by S9W_RS20465 and S9W_RS20465.
- H2O + 5,10-Methenyltetrahydrofolate <-> 10-Formyltetrahydrofolate + H+ in the cytosol. Methenyltetrahydrofolate Cyclohydrolase (EC 3.5.4.9), encoded by S9W_RS12595 or (S9W_RS08895 and S9W_RS08895).
- 2-Amino-4-hydroxy-6-hydroxymethyl-7,8-dihydropteridine diphosphate + 4-Aminobenzoate -> Dihydropteroate + Diphosphate in the cytosol. dihydropteroate synthase (EC 2.5.1.15), encoded by 1157357.3.3088.peg.
- 7,8-dihydroneopterin 3-triphosphate(4-) + 3 H2O -> Dihydroneopterin + 2 H+ + 3 phosphate in the cytosol. alkaline phosphatase (Dihydroneopterin) (EC 3.1.3.1), encoded by S9W_RS17920.
- Dihydroneopterin -> 2-Amino-4-hydroxy-6-hydroxymethyl-7,8-dihydropteridine + glycolaldehyde in the cytosol. dihydroneopterin aldolase (EC 4.1.2.25), encoded by 1157357.3.3092_7.peg.
- 2-Amino-4-hydroxy-6-hydroxymethyl-7,8-dihydropteridine + ATP -> 2-Amino-4-hydroxy-6-hydroxymethyl-7,8-dihydropteridine diphosphate + AMP + H+ in the cytosol. 2-amino-4-hydroxy-6-hydroxymethyldihydropteridine diphosphokinase (EC 2.7.6.3), encoded by 1157357.3.3091.peg.
- meso-2,6-Diaminoheptanedioate + H2O + NADP+ <-> H+ + L-2-Amino-6-oxopimelate + NADPH + Ammonium in the cytosol. Meso-diaminopimelate D-dehydrogenase (EC 1.4.1.16), encoded by 1157357.3.1445.peg.
- 5-formyltetrahydrofolate(2-) + ATP -> ADP + 5,10-Methenyltetrahydrofolate + phosphate in the cytosol. 5-Formethyltetrahydrofolate Cyclo-Ligase (EC 6.3.3.2), encoded by S9W_RS17220.
- 5,10-Methylenetetrahydrofolate + NADP+ <-> 5,10-Methenyltetrahydrofolate + NADPH in the cytosol. Methylenetetrahydrofolate Dehydrogenase (NADP) (EC 1.5.1.5), encoded by S9W_RS08895 and S9W_RS08895.
- 5-Methyltetrahydrofolate + NADP+ <-> 2 H+ + 5,10-Methylenetetrahydrofolate + NADPH in the cytosol. methylenetetrahydrofolate reductase NADPH2 (EC 1.5.1.20), no gene assigned.
- GTP + H2O -> Formamidopyrimidine nucleoside triphosphate in the cytosol. GTP 7, 8-8, 9-Dihydrolase (EC 3.5.4.16), encoded by S9W_RS19275.
- Formamidopyrimidine nucleoside triphosphate + H2O -> 2,5-Diaminopyrimidine nucleoside triphosphate + Formate + H+ in the cytosol. Formamidopyrimidine Nucleoside Triphosphate 7, 8-8, 9-Dihydrolase (EC 3.5.4.16), encoded by S9W_RS19275.
- 2,5-Diaminopyrimidine nucleoside triphosphate -> 2,5-Diamino-6-(5-triphosphoryl-3,4-trihydroxy-2-oxopentyl)- amino-4-oxopyrimidine in the cytosol. GTP 7, 8-8, 9-Dihydrolase (EC 3.5.4.16), encoded by S9W_RS19275.
- 7,8-dihydroneopterin 3-triphosphate(4-) + H2O -> 2,5-Diamino-6-(5-triphosphoryl-3,4-trihydroxy-2-oxopentyl)- amino-4-oxopyrimidine in the cytosol. 2-Amino-4-Hydroxy-6- (Erythro-1, 2, 3-Trihydroxypropyl) Dihydropteridine Triphosphate 7, 8-8, 9-Dihydrolase (EC 3.5.4.16), encoded by S9W_RS19275.

Genes: S9W_RS17920, 1157357.3.1445.peg, S9W_RS19590, S9W_RS11895, 1157357.3.1513_12.peg, 1157357.3.283_12.peg, 1157357.3.3148_12.peg, 1157357.3.2694_11_19.peg, 1157357.3.3092_7.peg, S9W_RS19265, 1157357.3.3088.peg, S9W_RS20465, S9W_RS17220, S9W_RS12595, 1157357.3.3091.peg, S9W_RS08895, S9W_RS19275

Subsystem: Folate metabolism